One subsystem of AGORA2 Blautia hydrogenotrophica DSM 10507, a genome-scale metabolic model of Blautia hydrogenotrophica DSM 10507, version 2.01: 11 reactions and 9 genes.

- ATP + Nicotinamide adenine dinucleotide -> ADP + proton + Nicotinamide adenine dinucleotide phosphate in the cytosol. NAD Kinase (EC 2.7.1.23), encoded by 476272.5.peg.1565. Rhea 18632; KEGG R00104; MetaNetX MNXR101882.
- dTTP + Nicotinamide adenine dinucleotide -> dTDP + proton + Nicotinamide adenine dinucleotide phosphate in the cytosol. NAD kinase (dTTP) (EC 2.7.1.23), encoded by 476272.5.peg.1565. MetaNetX MNXR94325.
- hydrogenphosphate + N-Ribosylnicotinamide <-> proton + Nicotinamide + alpha-D-Ribose 1-phosphate in the cytosol. Purine-Nucleoside Phosphorylase (EC 2.4.2.-, 2.4.2.1), encoded by 476272.5.peg.2166. KEGG R02294; MetaNetX MNXR103048.
- Water + Nicotinamide -> Nicotinate + Ammonium in the cytosol. nicotinamidase (EC 3.5.1.19), encoded by 476272.5.peg.2624. MetaNetX MNXR83458.
- proton + Nicotinate + 5-Phospho-alpha-D-ribose 1-diphosphate -> Nicotinate D-ribonucleotide + Diphosphate in the cytosol. NAPRTase (EC 2.4.2.11), encoded by 476272.5.peg.963. MetaNetX MNXR101910.
- ATP + proton + Nicotinate D-ribonucleotide -> Deamino-NAD+ + Diphosphate in the cytosol. Nicotinate-Nucleotide Adenylyltransferase (EC 2.7.7.1, 2.7.7.18), encoded by 476272.5.211.peg. Rhea 22863; KEGG R03005; MetaNetX MNXR101978.
- ATP + Deamino-NAD+ + Ammonium -> AMP + proton + Nicotinamide adenine dinucleotide + Diphosphate in the cytosol. NAD synthase (nh3) (EC 6.3.1.5, 6.3.5.1), encoded by 476272.5.2198.peg. Rhea 21191; KEGG R00189; MetaNetX MNXR101897.
- ATP + Deamino-NAD+ + L-glutamine + Water -> AMP + L-glutamate + proton + Nicotinamide adenine dinucleotide + Diphosphate in the cytosol. NAD Synthase (Glutamine-Hydrolysing) (EC 6.3.5.1), encoded by 476272.5.peg.2198. Rhea 24387; KEGG R00257; MetaNetX MNXR97678.
- 5,6-Dimethylbenzimidazole + Nicotinate D-ribonucleotide -> N1-(5-Phospho-alpha-D-ribosyl)-5,6-dimethylbenzimidazole + proton + Nicotinate in the cytosol. Nicotinate-nucleotide dimethylbenzimidazole phosphoribosyltransferase (EC 2.4.2.21), encoded by 476272.5.peg.546. MetaNetX MNXR3837.
- proton + Nicotinate + alpha-D-Ribose 1-phosphate <-> Nicotinate D-ribonucleoside + hydrogenphosphate in the cytosol. nucleotide phosphatase (EC 2.4.2.1), encoded by 476272.5.peg.2166. MetaNetX MNXR3856.
- Water + Nicotinate D-ribonucleotide -> Nicotinate D-ribonucleoside + hydrogenphosphate in the cytosol. Nicotinate D-Ribonucleotide Phosphohydrolase (EC 3.1.3.-, 3.1.3.5), encoded by 476272.5.peg.1854. Rhea 30938; KEGG R03346; MetaNetX MNXR102027.

Genes: 476272.5.peg.1565, 476272.5.2198.peg, 476272.5.peg.2198, 476272.5.peg.963, 476272.5.peg.2624, 476272.5.211.peg, 476272.5.peg.546, 476272.5.peg.2166, 476272.5.peg.1854

Subsystem: NAD metabolism